# Selenocompound metabolism - Metamycoplasma hominis ATCC 27545
KEGG pathway mhom00450
Organism: Metamycoplasma hominis ATCC 27545 (Prokaryotes > Bacteria > Mycoplasmatota > Metamycoplasma)
Derived from the reference map by orthology, which does not show that the pathway is active here.
Class: Metabolism > Metabolism of other amino acids

Reactions
  L-Selenocysteine => L-Alanine + Hydrogen selenide. L-Selenocysteine + Reduced acceptor <=> Hydrogen selenide + L-Alanine + Acceptor (R03599, EC 4.4.1.16). Catalysed by cysteine desulfurase / selenocysteine lyase: MLBD4_00655.
  L-Selenomethionine => Selenomethionyl-tRNA(Met). ATP + L-Selenomethionine + tRNA(Met) <=> AMP + Diphosphate + Selenomethionyl-tRNA(Met) (R04773, EC 6.1.1.10). Catalysed by methionyl-tRNA synthetase: metG (MLBD4_00725).
  Selenite => Hydrogen selenide. Hydrogen selenide + 3 NADP+ + 3 H2O <=> Selenite + 3 NADPH + 5 H+ (R03596, EC 1.8.1.9). Catalysed by thioredoxin reductase (NADPH): trxB (MLBD4_02015).
  Methylselenic acid => Methaneselenol. 2 NADPH + 2 H+ + Methylselenic acid <=> 2 NADP+ + 2 H2O + Methaneselenol (R09372, EC 1.8.1.9). Catalysed by thioredoxin reductase (NADPH): trxB.
